Fluorobenzoate degradation in Cryptococcus neoformans var. neoformans serotype D (strain JEC21 / ATCC MYA-565)
Subsystem of Path2Models BMID000000140372, a genome-scale metabolic model of Cryptococcus neoformans var. neoformans serotype D (strain JEC21 / ATCC MYA-565). It holds 1 reaction and 1 gene.
The model assigns no subsystems; reactions are grouped by the KEGG pathway of their KEGG reaction, so a group may be only a fragment of its pathway. Arrows are two-way because the pipeline did not curate directions.

reaction | equation | compartment | EC | gene rule | PMID
MNXR60665_i: 4-fluoromuconolactone lactonohydrolase | H2O + 4-Fluoromuconolactone <-> 2 H(+) + maleylacetate + fluoride | intracellular | 3.1.1.45 | CNA06410 | -